A KEGG organism pathway
Organism: Gottschalkia acidurici (Prokaryotes > Bacteria > other Bacillota > Gottschalkia) (part 1 of 5)
The steps and any description are KEGG's general ones. This genome's genes are matched to them by orthology.

[Reaction sequence 1]
(1) Acetyl-[acyl-carrier protein] + Malonyl-[acyl-carrier protein] <=> Acetoacetyl-[acp]. Acetyl-[acyl-carrier protein] + Malonyl-[acyl-carrier protein] <=> Acetoacetyl-[acp] + CO2 + Acyl-carrier protein (R04355, EC 2.3.1.179). Catalysed by 3-oxoacyl-[acyl-carrier-protein] synthase II: fabF (Curi_c16300).
(2) Acetoacetyl-[acp] <=> (3R)-3-Hydroxybutanoyl-[acyl-carrier protein]. (3R)-3-Hydroxybutanoyl-[acyl-carrier protein] + NADP+ <=> Acetoacetyl-[acp] + NADPH + H+ (R04533, EC 1.1.1.100). Catalysed by 3-oxoacyl-[acyl-carrier protein] reductase: fabG2 (Curi_c16320), fabG3 (Curi_c18980), fabG5 (Curi_c23440).
(3) (3R)-3-Hydroxybutanoyl-[acyl-carrier protein] <=> But-2-enoyl-[acyl-carrier protein]. (3R)-3-Hydroxybutanoyl-[acyl-carrier protein] <=> But-2-enoyl-[acyl-carrier protein] + H2O (R04428, EC 4.2.1.59). Catalysed by 3-hydroxyacyl-[acyl-carrier-protein] dehydratase: fabZ (Curi_c02160).
(4) But-2-enoyl-[acyl-carrier protein] <=> Butyryl-[acp]. Butyryl-[acp] + NAD+ <=> But-2-enoyl-[acyl-carrier protein] + NADH + H+ (R04429, EC 1.3.1.9). Catalysed by enoyl-[acyl-carrier protein] reductase II: fabI (Curi_c16340).
(5) Butyryl-[acp] + Malonyl-[acyl-carrier protein] <=> 3-Oxohexanoyl-[acp]. Butyryl-[acp] + Malonyl-[acyl-carrier protein] <=> 3-Oxohexanoyl-[acp] + CO2 + Acyl-carrier protein (R04952, EC 2.3.1.179). Catalysed by 3-oxoacyl-[acyl-carrier-protein] synthase II: fabF.
(6) 3-Oxohexanoyl-[acp] <=> (3R)-3-Hydroxyhexanoyl-[acyl-carrier protein]. (3R)-3-Hydroxyhexanoyl-[acyl-carrier protein] + NADP+ <=> 3-Oxohexanoyl-[acp] + NADPH + H+ (R04953, EC 1.1.1.100). Catalysed by 3-oxoacyl-[acyl-carrier protein] reductase: fabG2, fabG3, fabG5.
(7) (3R)-3-Hydroxyhexanoyl-[acyl-carrier protein] <=> trans-Hex-2-enoyl-[acp]. (3R)-3-Hydroxyhexanoyl-[acyl-carrier protein] <=> trans-Hex-2-enoyl-[acp] + H2O (R04954, EC 4.2.1.59). Catalysed by 3-hydroxyacyl-[acyl-carrier-protein] dehydratase: fabZ.
(8) trans-Hex-2-enoyl-[acp] <=> Hexanoyl-[acp]. Hexanoyl-[acp] + NAD+ <=> trans-Hex-2-enoyl-[acp] + NADH + H+ (R04955, EC 1.3.1.9). Catalysed by enoyl-[acyl-carrier protein] reductase II: fabI.
(9) Hexanoyl-[acp] + Malonyl-[acyl-carrier protein] <=> 3-Oxooctanoyl-[acp]. Hexanoyl-[acp] + Malonyl-[acyl-carrier protein] <=> 3-Oxooctanoyl-[acp] + CO2 + Acyl-carrier protein (R04957, EC 2.3.1.179). Catalysed by 3-oxoacyl-[acyl-carrier-protein] synthase II: fabF.
(10) 3-Oxooctanoyl-[acp] <=> (3R)-3-Hydroxyoctanoyl-[acyl-carrier protein]. (3R)-3-Hydroxyoctanoyl-[acyl-carrier protein] + NADP+ <=> 3-Oxooctanoyl-[acp] + NADPH + H+ (R04536, EC 1.1.1.100). Catalysed by 3-oxoacyl-[acyl-carrier protein] reductase: fabG2, fabG3, fabG5.
(11) (3R)-3-Hydroxyoctanoyl-[acyl-carrier protein] <=> trans-Oct-2-enoyl-[acp]. (3R)-3-Hydroxyoctanoyl-[acyl-carrier protein] <=> trans-Oct-2-enoyl-[acp] + H2O (R04537, EC 4.2.1.59). Catalysed by 3-hydroxyacyl-[acyl-carrier-protein] dehydratase: fabZ.
(12) trans-Oct-2-enoyl-[acp] <=> Octanoyl-[acp]. Octanoyl-[acp] + NAD+ <=> trans-Oct-2-enoyl-[acp] + NADH + H+ (R04958, EC 1.3.1.9). Catalysed by enoyl-[acyl-carrier protein] reductase II: fabI.
(13) Octanoyl-[acp] + Malonyl-[acyl-carrier protein] <=> 3-Oxodecanoyl-[acp]. Octanoyl-[acp] + Malonyl-[acyl-carrier protein] <=> 3-Oxodecanoyl-[acp] + CO2 + Acyl-carrier protein (R04960, EC 2.3.1.179). Catalysed by 3-oxoacyl-[acyl-carrier-protein] synthase II: fabF.
(14) 3-Oxodecanoyl-[acp] <=> (3R)-3-Hydroxydecanoyl-[acyl-carrier protein]. (3R)-3-Hydroxydecanoyl-[acyl-carrier protein] + NADP+ <=> 3-Oxodecanoyl-[acp] + NADPH (R04534, EC 1.1.1.100). Catalysed by 3-oxoacyl-[acyl-carrier protein] reductase: fabG2, fabG3, fabG5.
(15) (3R)-3-Hydroxydecanoyl-[acyl-carrier protein] <=> trans-Dec-2-enoyl-[acp]. (3R)-3-Hydroxydecanoyl-[acyl-carrier protein] <=> trans-Dec-2-enoyl-[acp] + H2O (R04535, EC 4.2.1.59). Catalysed by 3-hydroxyacyl-[acyl-carrier-protein] dehydratase: fabZ.
(16) trans-Dec-2-enoyl-[acp] <=> Decanoyl-[acp]. Decanoyl-[acp] + NAD+ <=> trans-Dec-2-enoyl-[acp] + NADH + H+ (R04961, EC 1.3.1.9). Catalysed by enoyl-[acyl-carrier protein] reductase II: fabI.
(17) Decanoyl-[acp] + Malonyl-[acyl-carrier protein] <=> 3-Oxododecanoyl-[acp]. Decanoyl-[acp] + Malonyl-[acyl-carrier protein] <=> 3-Oxododecanoyl-[acp] + CO2 + Acyl-carrier protein (R04963, EC 2.3.1.179). Catalysed by 3-oxoacyl-[acyl-carrier-protein] synthase II: fabF.
(18) 3-Oxododecanoyl-[acp] <=> (3R)-3-Hydroxydodecanoyl-[acyl-carrier protein]. (3R)-3-Hydroxydodecanoyl-[acyl-carrier protein] + NADP+ <=> 3-Oxododecanoyl-[acp] + NADPH + H+ (R04964, EC 1.1.1.100). Catalysed by 3-oxoacyl-[acyl-carrier protein] reductase: fabG2, fabG3, fabG5.
(19) (3R)-3-Hydroxydodecanoyl-[acyl-carrier protein] <=> trans-Dodec-2-enoyl-[acp]. (3R)-3-Hydroxydodecanoyl-[acyl-carrier protein] <=> trans-Dodec-2-enoyl-[acp] + H2O (R04965, EC 4.2.1.59). Catalysed by 3-hydroxyacyl-[acyl-carrier-protein] dehydratase: fabZ.
(20) trans-Dodec-2-enoyl-[acp] <=> Dodecanoyl-[acyl-carrier protein]. Dodecanoyl-[acyl-carrier protein] + NAD+ <=> trans-Dodec-2-enoyl-[acp] + NADH + H+ (R04724, EC 1.3.1.9). Catalysed by enoyl-[acyl-carrier protein] reductase II: fabI.
(21) Dodecanoyl-[acyl-carrier protein] + Malonyl-[acyl-carrier protein] <=> 3-Oxotetradecanoyl-[acp]. Dodecanoyl-[acyl-carrier protein] + Malonyl-[acyl-carrier protein] <=> 3-Oxotetradecanoyl-[acp] + CO2 + Acyl-carrier protein (R04726, EC 2.3.1.179). Catalysed by 3-oxoacyl-[acyl-carrier-protein] synthase II: fabF.
(22) 3-Oxotetradecanoyl-[acp] <=> (3R)-3-Hydroxytetradecanoyl-[acyl-carrier protein]. (3R)-3-Hydroxytetradecanoyl-[acyl-carrier protein] + NADP+ <=> 3-Oxotetradecanoyl-[acp] + NADPH + H+ (R04566, EC 1.1.1.100). Catalysed by 3-oxoacyl-[acyl-carrier protein] reductase: fabG2, fabG3, fabG5.
(23) (3R)-3-Hydroxytetradecanoyl-[acyl-carrier protein] <=> trans-Tetradec-2-enoyl-[acp]. (3R)-3-Hydroxytetradecanoyl-[acyl-carrier protein] <=> trans-Tetradec-2-enoyl-[acp] + H2O (R04568, EC 4.2.1.59). Catalysed by 3-hydroxyacyl-[acyl-carrier-protein] dehydratase: fabZ.
(24) trans-Tetradec-2-enoyl-[acp] <=> Tetradecanoyl-[acp]. Tetradecanoyl-[acp] + NAD+ <=> trans-Tetradec-2-enoyl-[acp] + NADH + H+ (R04966, EC 1.3.1.9). Catalysed by enoyl-[acyl-carrier protein] reductase II: fabI.
(25) Tetradecanoyl-[acp] + Malonyl-[acyl-carrier protein] <=> 3-Oxohexadecanoyl-[acp]. Tetradecanoyl-[acp] + Malonyl-[acyl-carrier protein] <=> 3-Oxohexadecanoyl-[acp] + CO2 + Acyl-carrier protein (R04968, EC 2.3.1.179). Catalysed by 3-oxoacyl-[acyl-carrier-protein] synthase II: fabF.
(26) 3-Oxohexadecanoyl-[acp] <=> (3R)-3-Hydroxypalmitoyl-[acyl-carrier protein]. (3R)-3-Hydroxypalmitoyl-[acyl-carrier protein] + NADP+ <=> 3-Oxohexadecanoyl-[acp] + NADPH + H+ (R04543, EC 1.1.1.100). Catalysed by 3-oxoacyl-[acyl-carrier protein] reductase: fabG2, fabG3, fabG5.
(27) (3R)-3-Hydroxypalmitoyl-[acyl-carrier protein] <=> trans-Hexadec-2-enoyl-[acp]. (3R)-3-Hydroxypalmitoyl-[acyl-carrier protein] <=> trans-Hexadec-2-enoyl-[acp] + H2O (R04544, EC 4.2.1.59). Catalysed by 3-hydroxyacyl-[acyl-carrier-protein] dehydratase: fabZ.
(28) trans-Hexadec-2-enoyl-[acp] <=> Hexadecanoyl-[acp]. Hexadecanoyl-[acp] + NAD+ <=> trans-Hexadec-2-enoyl-[acp] + NADH + H+ (R04969, EC 1.3.1.9). Catalysed by enoyl-[acyl-carrier protein] reductase II: fabI.

[Reaction sequence 2]
(1) Pyruvate <=> (S)-2-Acetolactate. (S)-2-Acetolactate + CO2 <=> 2 Pyruvate (R00226, EC 2.2.1.6). Catalysed by acetolactate synthase I/II/III large subunit: ilvB1 (Curi_c12160), ilvB2 (Curi_c12360); acetolactate synthase I/III small subunit: ilvH (Curi_c12170).
(2) (S)-2-Acetolactate <=> 3-Hydroxy-3-methyl-2-oxobutanoic acid (R05071, EC 1.1.1.86). Catalysed by ketol-acid reductoisomerase: ilvC (Curi_c12340).
(3) 3-Hydroxy-3-methyl-2-oxobutanoic acid => (R)-2,3-Dihydroxy-3-methylbutanoate. (R)-2,3-Dihydroxy-3-methylbutanoate + NADP+ <=> 3-Hydroxy-3-methyl-2-oxobutanoic acid + NADPH + H+ (R04440, EC 1.1.1.86). Catalysed by ketol-acid reductoisomerase: ilvC.
  Alternative to steps 2-3: (S)-2-Acetolactate => (R)-2,3-Dihydroxy-3-methylbutanoate. (R)-2,3-Dihydroxy-3-methylbutanoate + NADP+ <=> (S)-2-Acetolactate + NADPH + H+ (R04439, EC 1.1.1.86). Catalysed by ketol-acid reductoisomerase: ilvC.
(4) (R)-2,3-Dihydroxy-3-methylbutanoate <=> 3-Methyl-2-oxobutanoic acid. (R)-2,3-Dihydroxy-3-methylbutanoate <=> 3-Methyl-2-oxobutanoic acid + H2O (R04441, EC 4.2.1.9). Catalysed by dihydroxy-acid dehydratase: ilvD (Curi_c12350).
(5) 3-Methyl-2-oxobutanoic acid <=> L-Valine. L-Valine + 2-Oxoglutarate <=> 3-Methyl-2-oxobutanoic acid + L-Glutamate (R01214, EC 2.6.1.42). Catalysed by branched-chain amino acid aminotransferase: Curi_c05890, ilvE (Curi_c26700).
(6) New starting compound: 2-Oxobutanoate <=> (S)-2-Aceto-2-hydroxybutanoate. Pyruvate + 2-Oxobutanoate <=> (S)-2-Aceto-2-hydroxybutanoate + CO2 (R08648, EC 2.2.1.6). Catalysed by acetolactate synthase I/II/III large subunit: ilvB1, ilvB2; acetolactate synthase I/III small subunit: ilvH.
(7) (S)-2-Aceto-2-hydroxybutanoate <=> (R)-3-Hydroxy-3-methyl-2-oxopentanoate (R05069, EC 1.1.1.86). Catalysed by ketol-acid reductoisomerase: ilvC.
(8) (R)-3-Hydroxy-3-methyl-2-oxopentanoate => (R)-2,3-Dihydroxy-3-methylpentanoate. (R)-2,3-Dihydroxy-3-methylpentanoate + NADP+ <=> (R)-3-Hydroxy-3-methyl-2-oxopentanoate + NADPH + H+ (R05068, EC 1.1.1.86). Catalysed by ketol-acid reductoisomerase: ilvC.
(9) (R)-2,3-Dihydroxy-3-methylpentanoate <=> (S)-3-Methyl-2-oxopentanoic acid. (R)-2,3-Dihydroxy-3-methylpentanoate <=> (S)-3-Methyl-2-oxopentanoic acid + H2O (R05070, EC 4.2.1.9). Catalysed by dihydroxy-acid dehydratase: ilvD.
(10) (S)-3-Methyl-2-oxopentanoic acid <=> L-Isoleucine. L-Isoleucine + 2-Oxoglutarate <=> (S)-3-Methyl-2-oxopentanoic acid + L-Glutamate (R02199, EC 2.6.1.42). Catalysed by branched-chain amino acid aminotransferase: Curi_c05890, ilvE.

[Reaction sequence 3]
(1) 5-Phospho-alpha-D-ribose 1-diphosphate <=> 1-(5-Phospho-D-ribosyl)-ATP. 1-(5-Phospho-D-ribosyl)-ATP + Diphosphate <=> ATP + 5-Phospho-alpha-D-ribose 1-diphosphate (R01071, EC 2.4.2.17). Catalysed by ATP phosphoribosyltransferase: hisG (Curi_c17580); ATP phosphoribosyltransferase regulatory subunit: hisZ (Curi_c17590).
(2) 1-(5-Phospho-D-ribosyl)-ATP <=> Phosphoribosyl-AMP. 1-(5-Phospho-D-ribosyl)-ATP + H2O <=> Phosphoribosyl-AMP + Diphosphate (R04035, EC 3.6.1.31). Catalysed by phosphoribosyl-ATP pyrophosphohydrolase: hisE (Curi_c17510).
(3) Phosphoribosyl-AMP <=> 5-(5-Phospho-D-ribosylaminoformimino)-1-(5-phosphoribosyl)-imidazole-4-carboxamide. Phosphoribosyl-AMP + H2O <=> 5-(5-Phospho-D-ribosylaminoformimino)-1-(5-phosphoribosyl)-imidazole-4-carboxamide (R04037, EC 3.5.4.19). Catalysed by phosphoribosyl-AMP cyclohydrolase: hisI (Curi_c17520).
(4) 5-(5-Phospho-D-ribosylaminoformimino)-1-(5-phosphoribosyl)-imidazole-4-carboxamide <=> N-(5'-Phospho-D-1'-ribulosylformimino)-5-amino-1-(5''-phospho-D-ribosyl)-4-imidazolecarboxamide (R04640, EC 5.3.1.16). Catalysed by phosphoribosylformimino-5-aminoimidazole carboxamide ribotide isomerase: hisA (Curi_c17540).
(5) N-(5'-Phospho-D-1'-ribulosylformimino)-5-amino-1-(5''-phospho-D-ribosyl)-4-imidazolecarboxamide <=> D-erythro-1-(Imidazol-4-yl)glycerol 3-phosphate. N-(5'-Phospho-D-1'-ribulosylformimino)-5-amino-1-(5''-phospho-D-ribosyl)-4-imidazolecarboxamide + L-Glutamine <=> D-erythro-1-(Imidazol-4-yl)glycerol 3-phosphate + 1-(5'-Phosphoribosyl)-5-amino-4-imidazolecarboxamide + L-Glutamate (R04558, EC 4.3.2.10). Catalysed by imidazole glycerol-phosphate synthase subunit HisF: hisF (Curi_c17530); imidazole glycerol-phosphate synthase subunit HisH: hisH (Curi_c17550).
(6) D-erythro-1-(Imidazol-4-yl)glycerol 3-phosphate <=> 3-(Imidazol-4-yl)-2-oxopropyl phosphate. D-erythro-1-(Imidazol-4-yl)glycerol 3-phosphate <=> 3-(Imidazol-4-yl)-2-oxopropyl phosphate + H2O (R03457, EC 4.2.1.19). Catalysed by imidazoleglycerol-phosphate dehydratase: hisB (Curi_c17560).
(7) 3-(Imidazol-4-yl)-2-oxopropyl phosphate <=> L-Histidinol phosphate. L-Histidinol phosphate + 2-Oxoglutarate <=> 3-(Imidazol-4-yl)-2-oxopropyl phosphate + L-Glutamate (R03243, EC 2.6.1.9). Catalysed by histidinol-phosphate aminotransferase: hisC (Curi_c28650).
(8) L-Histidinol phosphate <=> L-Histidinol. L-Histidinol phosphate + H2O <=> L-Histidinol + Orthophosphate (R03013, EC 3.1.3.15). Catalysed by histidinol-phosphatase (PHP family): hisK (Curi_c09770).
(9) L-Histidinol <=> L-Histidinal. L-Histidinol + NAD+ <=> L-Histidinal + NADH + H+ (R03012, EC 1.1.1.23). Catalysed by histidinol dehydrogenase: hisD (Curi_c17570).
(10) L-Histidinal <=> L-Histidine. L-Histidinal + H2O + NAD+ <=> L-Histidine + NADH + H+ (R01163, EC 1.1.1.23). Catalysed by histidinol dehydrogenase: hisD.

[Reaction sequence 4]
(1) L-Aspartate <=> 4-Phospho-L-aspartate. ATP + L-Aspartate <=> ADP + 4-Phospho-L-aspartate (R00480, EC 2.7.2.4). Catalysed by aspartate kinase: lysC1 (Curi_c00670), lysC2 (Curi_c11810).
(2) 4-Phospho-L-aspartate <=> L-Aspartate 4-semialdehyde. L-Aspartate 4-semialdehyde + Orthophosphate + NADP+ <=> 4-Phospho-L-aspartate + NADPH + H+ (R02291, EC 1.2.1.11). Catalysed by aspartate-semialdehyde dehydrogenase: asd (Curi_c11800).
(3) L-Aspartate 4-semialdehyde <=> (2S,4S)-4-Hydroxy-2,3,4,5-tetrahydrodipicolinate. L-Aspartate 4-semialdehyde + Pyruvate <=> (2S,4S)-4-Hydroxy-2,3,4,5-tetrahydrodipicolinate + H2O (R10147, EC 4.3.3.7). Catalysed by 4-hydroxy-tetrahydrodipicolinate synthase: dapA (Curi_c11790).
(4) (2S,4S)-4-Hydroxy-2,3,4,5-tetrahydrodipicolinate <=> 2,3,4,5-Tetrahydrodipicolinate. 2,3,4,5-Tetrahydrodipicolinate + NAD+ + H2O <=> (2S,4S)-4-Hydroxy-2,3,4,5-tetrahydrodipicolinate + NADH + H+ (R04198, EC 1.17.1.8). Catalysed by 4-hydroxy-tetrahydrodipicolinate reductase: dapB (Curi_c11780). Alternatively: 2,3,4,5-Tetrahydrodipicolinate + NADP+ + H2O <=> (2S,4S)-4-Hydroxy-2,3,4,5-tetrahydrodipicolinate + NADPH + H+ (R04199, EC 1.17.1.8). Catalysed by 4-hydroxy-tetrahydrodipicolinate reductase: dapB.
(5) 2,3,4,5-Tetrahydrodipicolinate <=> L-2-Amino-6-oxoheptanedioate. L-2-Amino-6-oxoheptanedioate <=> 2,3,4,5-Tetrahydrodipicolinate + H2O (R04336). Non-enzymatic.
(6) L-2-Amino-6-oxoheptanedioate <=> meso-2,6-Diaminoheptanedioate. meso-2,6-Diaminoheptanedioate + NADP+ + H2O <=> L-2-Amino-6-oxoheptanedioate + Ammonia + NADPH + H+ (R02755, EC 1.4.1.16). Catalysed by diaminopimelate dehydrogenase: ddh (Curi_c28460).
(7) meso-2,6-Diaminoheptanedioate <=> L-Lysine. meso-2,6-Diaminoheptanedioate <=> L-Lysine + CO2 (R00451, EC 4.1.1.20). Catalysed by diaminopimelate decarboxylase: lysA (Curi_c11820).

[Reaction sequence 5]
(1) Phosphoenolpyruvate + D-Erythrose 4-phosphate <=> 2-Dehydro-3-deoxy-D-arabino-heptonate 7-phosphate. Phosphoenolpyruvate + D-Erythrose 4-phosphate + H2O <=> 2-Dehydro-3-deoxy-D-arabino-heptonate 7-phosphate + Orthophosphate (R01826, EC 2.5.1.54). Catalysed by 3-deoxy-7-phosphoheptulonate synthase: aroG (Curi_c15260); 3-deoxy-7-phosphoheptulonate synthase: aroF (Curi_c12180).
(2) 2-Dehydro-3-deoxy-D-arabino-heptonate 7-phosphate <=> 3-Dehydroquinate. 2-Dehydro-3-deoxy-D-arabino-heptonate 7-phosphate <=> 3-Dehydroquinate + Orthophosphate (R03083, EC 4.2.3.4). Catalysed by 3-dehydroquinate synthase: aroB (Curi_c12200).
(3) 3-Dehydroquinate <=> 3-Dehydroshikimate. 3-Dehydroquinate <=> 3-Dehydroshikimate + H2O (R03084, EC 4.2.1.10). Catalysed by 3-dehydroquinate dehydratase II: aroQ (Curi_c12250).
(4) 3-Dehydroshikimate <=> Shikimate. Shikimate + NADP+ <=> 3-Dehydroshikimate + NADPH + H+ (R02413, EC 1.1.1.25). Catalysed by shikimate dehydrogenase: aroE (Curi_c13650).
(5) Shikimate <=> Shikimate 3-phosphate. ATP + Shikimate <=> ADP + Shikimate 3-phosphate (R02412, EC 2.7.1.71). Catalysed by shikimate kinase: aroK (Curi_c12240).
(6) Shikimate 3-phosphate <=> 5-O-(1-Carboxyvinyl)-3-phosphoshikimate. Phosphoenolpyruvate + Shikimate 3-phosphate <=> Orthophosphate + 5-O-(1-Carboxyvinyl)-3-phosphoshikimate (R03460, EC 2.5.1.19). Catalysed by 3-phosphoshikimate 1-carboxyvinyltransferase: aroA (Curi_c12210).
(7) 5-O-(1-Carboxyvinyl)-3-phosphoshikimate <=> Chorismate. 5-O-(1-Carboxyvinyl)-3-phosphoshikimate <=> Chorismate + Orthophosphate (R01714, EC 4.2.3.5). Catalysed by chorismate synthase: aroC (Curi_c12220).

[Reaction sequence 6]
(1) Oxaloacetate + Acetyl-CoA <=> Citrate. Citrate + CoA <=> Acetyl-CoA + H2O + Oxaloacetate (R00351, EC 2.3.3.3). Catalysed by citrate (Re)-synthase: Curi_c11840.
(2) Citrate <=> Isocitrate. Citrate <=> cis-Aconitate + H2O (R01325, EC 4.2.1.3). Catalysed by aconitate hydratase: aco (Curi_c11850). Then: Isocitrate <=> cis-Aconitate + H2O (R01900, EC 4.2.1.3). Catalysed by aconitate hydratase: aco. Alternatively: Citrate <=> Isocitrate (R01324, EC 4.2.1.3). Catalysed by aconitate hydratase: aco.
(3) Isocitrate <=> 2-Oxoglutarate. Isocitrate + NADP+ <=> Oxalosuccinate + NADPH + H+ (R01899, EC 1.1.1.42). Catalysed by isocitrate dehydrogenase: idh (Curi_c28890). Then: Oxalosuccinate <=> 2-Oxoglutarate + CO2 (R00268, EC 1.1.1.42). Catalysed by isocitrate dehydrogenase: idh. Alternatively: Isocitrate + NADP+ <=> 2-Oxoglutarate + CO2 + NADPH + H+ (R00267, EC 1.1.1.42). Catalysed by isocitrate dehydrogenase: idh.

[Reaction sequence 7]
(1) D-Fructose 6-phosphate <=> D-Glucosamine 6-phosphate. L-Glutamine + D-Fructose 6-phosphate <=> L-Glutamate + D-Glucosamine 6-phosphate (R00768, EC 2.6.1.16). Catalysed by glutamine---fructose-6-phosphate transaminase (isomerizing): glmS (Curi_c21840).
(2) D-Glucosamine 6-phosphate <=> alpha-D-Glucosamine 1-phosphate. alpha-D-Glucosamine 1-phosphate <=> D-Glucosamine 6-phosphate (R02060, EC 5.4.2.10). Catalysed by phosphoglucosamine mutase: glmM (Curi_c21860).
(3) alpha-D-Glucosamine 1-phosphate <=> N-Acetyl-alpha-D-glucosamine 1-phosphate. Acetyl-CoA + alpha-D-Glucosamine 1-phosphate <=> CoA + N-Acetyl-alpha-D-glucosamine 1-phosphate (R05332, EC 2.3.1.157). Catalysed by bifunctional UDP-N-acetylglucosamine pyrophosphorylase / glucosamine-1-phosphate N-acetyltransferase: glmU (Curi_c23860).
(4) N-Acetyl-alpha-D-glucosamine 1-phosphate <=> UDP-N-acetyl-alpha-D-glucosamine. UTP + N-Acetyl-alpha-D-glucosamine 1-phosphate <=> Diphosphate + UDP-N-acetyl-alpha-D-glucosamine (R00416, EC 2.7.7.23). Catalysed by bifunctional UDP-N-acetylglucosamine pyrophosphorylase / glucosamine-1-phosphate N-acetyltransferase: glmU.
(5) UDP-N-acetyl-alpha-D-glucosamine <=> UDP-N-acetyl-3-(1-carboxyvinyl)-D-glucosamine. Phosphoenolpyruvate + UDP-N-acetyl-alpha-D-glucosamine <=> UDP-N-acetyl-3-(1-carboxyvinyl)-D-glucosamine + Orthophosphate (R00660, EC 2.5.1.7). Catalysed by UDP-N-acetylglucosamine 1-carboxyvinyltransferase: murA1 (Curi_c02080), murA2 (Curi_c13020), murA3 (Curi_c28300).
(6) UDP-N-acetyl-3-(1-carboxyvinyl)-D-glucosamine <=> UDP-N-acetylmuramate. UDP-N-acetylmuramate + NAD+ <=> UDP-N-acetyl-3-(1-carboxyvinyl)-D-glucosamine + NADH + H+ (R03191, EC 1.3.1.98). Catalysed by UDP-N-acetylmuramate dehydrogenase: murB (Curi_c20290). Alternatively: UDP-N-acetylmuramate + NADP+ <=> UDP-N-acetyl-3-(1-carboxyvinyl)-D-glucosamine + NADPH + H+ (R03192, EC 1.3.1.98). Catalysed by UDP-N-acetylmuramate dehydrogenase: murB.

[Reaction sequence 8]
(1) L-Glutamine <=> Carbamoyl phosphate. 2 ATP + L-Glutamine + HCO3- + H2O <=> 2 ADP + Orthophosphate + L-Glutamate + Carbamoyl phosphate (R00575, EC 6.3.5.5). Catalysed by carbamoyl-phosphate synthase large subunit: carB (Curi_c23250); carbamoyl-phosphate synthase small subunit: carA (Curi_c23260).
(2) Carbamoyl phosphate <=> N-Carbamoyl-L-aspartate. Carbamoyl phosphate + L-Aspartate <=> Orthophosphate + N-Carbamoyl-L-aspartate (R01397, EC 2.1.3.2). Catalysed by aspartate carbamoyltransferase catalytic subunit: pyrB (Curi_c07020); aspartate carbamoyltransferase regulatory subunit: pyrI (Curi_c07030).
(3) N-Carbamoyl-L-aspartate <=> (S)-Dihydroorotate. (S)-Dihydroorotate + H2O <=> N-Carbamoyl-L-aspartate (R01993, EC 3.5.2.3). Catalysed by dihydroorotase: pyrC2 (Curi_c07040).
(4) (S)-Dihydroorotate <=> Orotate. (S)-Dihydroorotate + NAD+ <=> Orotate + H+ + NADH (R01869, EC 1.3.1.14). Catalysed by dihydroorotate dehydrogenase electron transfer subunit: pyrK (Curi_c07060); dihydroorotate dehydrogenase (NAD+) catalytic subunit: pyrD (Curi_c07070).
(5) Orotate + 5-Phospho-alpha-D-ribose 1-diphosphate <=> Orotidine 5'-phosphate. Orotidine 5'-phosphate + Diphosphate <=> Orotate + 5-Phospho-alpha-D-ribose 1-diphosphate (R01870, EC 2.4.2.10). Catalysed by orotate phosphoribosyltransferase: pyrE1 (Curi_c05520), pyrE2 (Curi_c07080).
(6) Orotidine 5'-phosphate <=> UMP. Orotidine 5'-phosphate <=> UMP + CO2 (R00965, EC 4.1.1.23). Catalysed by orotidine-5'-phosphate decarboxylase: pyrF (Curi_c07050).

[Reaction sequence 9]
(1) Glycerone phosphate <=> D-Glyceraldehyde 3-phosphate. D-Glyceraldehyde 3-phosphate <=> Glycerone phosphate (R01015, EC 5.3.1.1). Catalysed by triosephosphate isomerase (TIM): tpiA (Curi_c10900).
(2) D-Glyceraldehyde 3-phosphate <=> 3-Phospho-D-glyceroyl phosphate. D-Glyceraldehyde 3-phosphate + Orthophosphate + NAD+ <=> 3-Phospho-D-glyceroyl phosphate + NADH + H+ (R01061, EC 1.2.1.12). Catalysed by glyceraldehyde 3-phosphate dehydrogenase (phosphorylating): gapA (Curi_c10880).
(3) 3-Phospho-D-glyceroyl phosphate <=> 3-Phospho-D-glycerate. ATP + 3-Phospho-D-glycerate <=> ADP + 3-Phospho-D-glyceroyl phosphate (R01512, EC 2.7.2.3). Catalysed by phosphoglycerate kinase: pgk (Curi_c10890).
(4) 3-Phospho-D-glycerate <=> 2-Phospho-D-glycerate. 2-Phospho-D-glycerate <=> 3-Phospho-D-glycerate (R01518, EC 5.4.2.12). Catalysed by 2,3-bisphosphoglycerate-independent phosphoglycerate mutase: gpmI (Curi_c10910).
(5) 2-Phospho-D-glycerate <=> Phosphoenolpyruvate. 2-Phospho-D-glycerate <=> Phosphoenolpyruvate + H2O (R00658, EC 4.2.1.11). Catalysed by enolase 1/2/3: eno (Curi_c10920).
(6) Phosphoenolpyruvate <=> Pyruvate. ATP + Pyruvate <=> ADP + Phosphoenolpyruvate (R00200, EC 2.7.1.40). Catalysed by pyruvate kinase: pyk (Curi_c20200).

[Reaction sequence 10]
(1) L-Aspartate <=> 4-Phospho-L-aspartate. Reaction R00480 (lysC1, lysC2), as in step 1 of reaction sequence 4.
(2) 4-Phospho-L-aspartate <=> L-Aspartate 4-semialdehyde. Reaction R02291 (asd), as in step 2 of reaction sequence 4.
(3) L-Aspartate 4-semialdehyde <=> L-Homoserine. L-Homoserine + NAD+ <=> L-Aspartate 4-semialdehyde + NADH + H+ (R01773, EC 1.1.1.3). Catalysed by homoserine dehydrogenase: hom (Curi_c00680). Alternatively: L-Homoserine + NADP+ <=> L-Aspartate 4-semialdehyde + NADPH + H+ (R01775, EC 1.1.1.3). Catalysed by homoserine dehydrogenase: hom.
(4) L-Homoserine <=> O-Phospho-L-homoserine. ATP + L-Homoserine <=> ADP + O-Phospho-L-homoserine (R01771, EC 2.7.1.39). Catalysed by homoserine kinase: thrB (Curi_c00700).
(5) O-Phospho-L-homoserine <=> L-Threonine. O-Phospho-L-homoserine + H2O <=> L-Threonine + Orthophosphate (R01466, EC 4.2.3.1). Catalysed by threonine synthase: thrC (Curi_c00690).

[Reaction sequence 11]
(1) L-Glutamate <=> N-Acetyl-L-glutamate. Acetyl-CoA + L-Glutamate <=> CoA + N-Acetyl-L-glutamate (R00259, EC 2.3.1.1). Catalysed by glutamate N-acetyltransferase / amino-acid N-acetyltransferase: argJ (Curi_c18530).
(2) N-Acetyl-L-glutamate <=> N-Acetyl-L-glutamate 5-phosphate. ATP + N-Acetyl-L-glutamate <=> ADP + N-Acetyl-L-glutamate 5-phosphate (R02649, EC 2.7.2.8). Catalysed by acetylglutamate kinase: argB (Curi_c18500).
(3) N-Acetyl-L-glutamate 5-phosphate <=> N-Acetyl-L-glutamate 5-semialdehyde. N-Acetyl-L-glutamate 5-semialdehyde + Orthophosphate + NADP+ <=> N-Acetyl-L-glutamate 5-phosphate + NADPH + H+ (R03443, EC 1.2.1.38). Catalysed by N-acetyl-gamma-glutamyl-phosphate reductase: argC (Curi_c18540).
(4) N-Acetyl-L-glutamate 5-semialdehyde <=> N-Acetylornithine. N-Acetylornithine + 2-Oxoglutarate <=> N-Acetyl-L-glutamate 5-semialdehyde + L-Glutamate (R02283, EC 2.6.1.11). Catalysed by acetylornithine/N-succinyldiaminopimelate aminotransferase: argD (Curi_c18490).
(5) N-Acetylornithine <=> L-Ornithine. N-Acetylornithine + L-Glutamate <=> L-Ornithine + N-Acetyl-L-glutamate (R02282, EC 2.3.1.35). Catalysed by glutamate N-acetyltransferase / amino-acid N-acetyltransferase: argJ.

[Reaction sequence 12]
(1) L-Aspartate <=> Iminoaspartate. L-Aspartate + Oxygen <=> Iminoaspartate + Hydrogen peroxide (R00481, EC 1.4.3.16). Catalysed by L-aspartate oxidase: nadB (Curi_c00200).
(2) Iminoaspartate <=> Quinolinate. Quinolinate + 2 H2O + Orthophosphate <=> Iminoaspartate + Glycerone phosphate (R04292, EC 2.5.1.72). Catalysed by quinolinate synthase: nadA (Curi_c00190).
(3) Quinolinate <=> Nicotinate D-ribonucleotide. Nicotinate D-ribonucleotide + Diphosphate + CO2 <=> Quinolinate + 5-Phospho-alpha-D-ribose 1-diphosphate (R03348, EC 2.4.2.19). Catalysed by nicotinate-nucleotide pyrophosphorylase (carboxylating): nadC (Curi_c00210).
(4) Nicotinate D-ribonucleotide <=> Deamino-NAD+. ATP + Nicotinate D-ribonucleotide <=> Diphosphate + Deamino-NAD+ (R03005, EC 2.7.7.18). Catalysed by nicotinate-nucleotide adenylyltransferase: nadD (Curi_c19780).
(5) Deamino-NAD+ <=> NAD+. ATP + Deamino-NAD+ + Ammonia <=> AMP + Diphosphate + NAD+ (R00189, EC 6.3.1.5). Catalysed by NAD+ synthase: nadE (Curi_c10430).

[Reaction sequence 13]
(1) D-Fructose 6-phosphate + D-Glyceraldehyde 3-phosphate <=> D-Erythrose 4-phosphate + D-Xylulose 5-phosphate (R01067, EC 2.2.1.1). Catalysed by transketolase: Curi_c20740, Curi_c20750.
(2) D-Erythrose 4-phosphate + D-Fructose 6-phosphate <=> Sedoheptulose 7-phosphate + D-Glyceraldehyde 3-phosphate. Sedoheptulose 7-phosphate + D-Glyceraldehyde 3-phosphate <=> D-Erythrose 4-phosphate + D-Fructose 6-phosphate (R08575, EC 2.2.1.2). Catalysed by transaldolase: tal (Curi_c01790).
(3) Sedoheptulose 7-phosphate + D-Glyceraldehyde 3-phosphate <=> D-Ribose 5-phosphate + D-Xylulose 5-phosphate (R01641, EC 2.2.1.1). Catalysed by transketolase: Curi_c20740, Curi_c20750.
(4) D-Xylulose 5-phosphate <=> D-Ribulose 5-phosphate. D-Ribulose 5-phosphate <=> D-Xylulose 5-phosphate (R01529, EC 5.1.3.1). Catalysed by ribulose-phosphate 3-epimerase: rpe (Curi_c16760).
(5) D-Ribulose 5-phosphate <=> D-Ribose 5-phosphate. D-Ribose 5-phosphate <=> D-Ribulose 5-phosphate (R01056, EC 5.3.1.6). Catalysed by ribose 5-phosphate isomerase B: rpiB (Curi_c01920).

[Reaction sequence 14]
(1) Pantothenate <=> D-4'-Phosphopantothenate. ATP + Pantothenate <=> ADP + D-4'-Phosphopantothenate (R03018, EC 2.7.1.33). Catalysed by type III pantothenate kinase: coaX (Curi_c23640).
(2) D-4'-Phosphopantothenate <=> (R)-4'-Phosphopantothenoyl-L-cysteine. CTP + D-4'-Phosphopantothenate + L-Cysteine <=> CMP + Diphosphate + (R)-4'-Phosphopantothenoyl-L-cysteine (R04231, EC 6.3.2.5). Catalysed by phosphopantothenoylcysteine decarboxylase / phosphopantothenate---cysteine ligase: coaBC (Curi_c16870).
(3) (R)-4'-Phosphopantothenoyl-L-cysteine <=> Pantetheine 4'-phosphate. (R)-4'-Phosphopantothenoyl-L-cysteine <=> Pantetheine 4'-phosphate + CO2 (R03269, EC 4.1.1.36). Catalysed by phosphopantothenoylcysteine decarboxylase / phosphopantothenate---cysteine ligase: coaBC.
(4) Pantetheine 4'-phosphate <=> Dephospho-CoA. ATP + Pantetheine 4'-phosphate <=> Diphosphate + Dephospho-CoA (R03035, EC 2.7.7.3). Catalysed by pantetheine-phosphate adenylyltransferase: coaD (Curi_c16620).
(5) Dephospho-CoA <=> CoA. ATP + Dephospho-CoA <=> ADP + CoA (R00130, EC 2.7.1.24). Catalysed by dephospho-CoA kinase: coaE (Curi_c09900).

[Reaction sequence 15]
(1) Pimeloyl-[acyl-carrier protein] <=> 8-Amino-7-oxononanoate. Pimeloyl-[acyl-carrier protein] + L-Alanine <=> 8-Amino-7-oxononanoate + Acyl-carrier protein + CO2 (R10124, EC 2.3.1.47). Catalysed by 8-amino-7-oxononanoate synthase: bioF (Curi_c25530).
(2) New starting compound: Pimeloyl-CoA <=> 8-Amino-7-oxononanoate. Pimeloyl-CoA + L-Alanine <=> 8-Amino-7-oxononanoate + CoA + CO2 (R03210, EC 2.3.1.47). Catalysed by 8-amino-7-oxononanoate synthase: bioF.
(3) 8-Amino-7-oxononanoate <=> 7,8-Diaminononanoate. S-Adenosyl-L-methionine + 8-Amino-7-oxononanoate <=> S-Adenosyl-4-methylthio-2-oxobutanoate + 7,8-Diaminononanoate (R03231, EC 2.6.1.62). Catalysed by adenosylmethionine---8-amino-7-oxononanoate aminotransferase: bioA (Curi_c25510).
(4) 7,8-Diaminononanoate <=> Dethiobiotin. ATP + 7,8-Diaminononanoate + CO2 <=> ADP + Orthophosphate + Dethiobiotin (R03182, EC 6.3.3.3). Catalysed by dethiobiotin synthetase: bioD (Curi_c25520).
(5) Dethiobiotin <=> Biotin. Dethiobiotin + Sulfur donor + 2 S-Adenosyl-L-methionine + 2 e- + 2 H+ <=> Biotin + 2 L-Methionine + 2 5'-Deoxyadenosine (R01078, EC 2.8.1.6). Catalysed by biotin synthase: bioB (Curi_c00860), Curi_c19190, Curi_c19230.

[Reaction sequence 16]
(1) L-Arginine <=> Agmatine. L-Arginine <=> Agmatine + CO2 (R00566, EC 4.1.1.19). Catalysed by arginine decarboxylase: speA2 (Curi_c01410), speA3 (Curi_c17650).
(2) Agmatine <=> Putrescine. Agmatine + H2O <=> Putrescine + Urea (R01157, EC 3.5.3.11). Catalysed by agmatinase: speB (Curi_c01470).
(3) New starting compound: S-Adenosyl-L-methionine <=> S-Adenosylmethioninamine. S-Adenosyl-L-methionine + H+ <=> S-Adenosylmethioninamine + CO2 (R00178, EC 4.1.1.50). Catalysed by S-adenosylmethionine decarboxylase: speH (Curi_c01450).
(4) S-Adenosylmethioninamine + Putrescine <=> Spermidine. S-Adenosylmethioninamine + Putrescine <=> 5'-Methylthioadenosine + Spermidine (R01920, EC 2.5.1.16). Catalysed by spermidine synthase: speE1 (Curi_c01460), speE2 (Curi_c27610).

[Reaction sequence 17]
(1) Tetrahydrofolate <=> 5,10-Methylenetetrahydrofolate. 5,10-Methylenetetrahydrofolate + Glycine + H2O <=> Tetrahydrofolate + L-Serine (R00945, EC 2.1.2.1). Catalysed by glycine hydroxymethyltransferase: glyA (Curi_c17240).
(2) 5,10-Methylenetetrahydrofolate <=> 5,10-Methenyltetrahydrofolate. 5,10-Methylenetetrahydrofolate + NADP+ <=> 5,10-Methenyltetrahydrofolate + NADPH (R01220, EC 1.5.1.5). Catalysed by methylenetetrahydrofolate dehydrogenase (NADP+) / methenyltetrahydrofolate cyclohydrolase: folD1 (Curi_c02340), folD2 (Curi_c09740).

This pathway is Metabolic pathways - Gottschalkia acidurici.
KEGG pathway cad01100
Class: Pathway map
